One subsystem of 1496.3136.PATRIC.KEGGprot.bhi (csbl/cdifficile_diet_interactions), a genome-scale metabolic model of an organism or community that the file does not name: 3 reactions and 5 genes.
The model file names no subsystems; reactions are grouped by the subsystem or pathway that their identifiers have in BiGG, VMH, KEGG or MetaCyc, so a group may be only a fragment of its pathway.
The model names genes by KEGG entries, such as rtg:NCTC13098_06494. These are probably homologs, not this organism's own genes.

1. Acetyl-Coa:Phosphate Acetyltransferase, EC 2.3.1.8
   Phosphate + Acetyl-CoA <=> Acetylphosphate + CoA  (cytosol)
   Genes: rtg:NCTC13098_06494 or pdc:CDIF630_02124 or cdc:CD196_2524

2. Acetate Kinase (Ec:2.7.2.1), EC 2.7.2.15
   ATP + Acetate <=> ADP + Acetylphosphate  (cytosol)
   Genes: cdf:CD630_11750

3. (5-L-Glutamyl)-Peptide:Taurine 5-Glutamyltransferase, EC 2.3.2.2
   Taurine + (5-L-Glutamyl)-peptide <=> 5-Glutamyl-taurine + Peptide  (cytosol)
   Genes: cdf:CD630_15340

Genes: rtg:NCTC13098_06494, pdc:CDIF630_02124, cdc:CD196_2524, cdf:CD630_15340, cdf:CD630_11750

Subsystem: Taurine and hypotaurine metabolism